Purine metabolism in Streptococcus equi subsp. equi
Subsystem of 148942.549 (emmamglass/PATHGENN), a genome-scale metabolic model of Streptococcus equi subsp. equi. It holds 76 reactions and 58 genes.
The model file names no subsystems; reactions are grouped by the subsystem or pathway that their identifiers have in BiGG, VMH, KEGG or MetaCyc, so a group may be only a fragment of its pathway.
The model names genes by KEGG entries, such as sez:Sez_0031. These are probably homologs, not this organism's own genes.

reaction | equation | compartment | EC | gene rule | PMID
5-carboxyamino-1-(5-phospho-D-ribosyl)imidazole carboxymutase | 5'-Phosphoribosyl-4-carboxy-5-aminoimidazole → H+ + 5-phosphoribosyl-5-carboxyaminoimidazole | cytosol | 5.4.99.18 | sez:Sez_0031 | -
Adenylate Cyclase, Nucleus | ATP → PPi + cAMP + H+ | cytosol | 4.6.1.1 | ter:Tery_3412 or magq:MGMAQ_1182 or bof:FQV39_14950 or lfs:HFV01_24045 or aba:Acid345_2395 | -
Guanylate Cyclase, Nucleus | GTP → cGMP + PPi + H+ | cytosol | 4.6.1.1, 4.6.1.2 | ter:Tery_3412 or magq:MGMAQ_1182 or bof:FQV39_14950 or lfs:HFV01_24045 or aba:Acid345_2395 | -
Sulfate Adenylyltransferase | APS + PPi → Sulfate + ATP | cytosol | 2.7.7.4 | gur:Gura_3828 or dvn:HQ394_03370 or rpe:RPE_1761 or fer:FNB15_04195 or bvl:BF3285c1_0489 | -
Adenylylsulfate Kinase | ATP + APS ⇌ 3-phosphoadenylylsulfate + ADP + H+ | cytosol | 2.7.1.25 | gur:Gura_3828 or dvn:HQ394_03370 or rpe:RPE_1761 or fer:FNB15_04195 or bvl:BF3285c1_0489 | -
ATP:IDP phosphotransferase | IDP + ATP ⇌ ITP + ADP | cytosol | 2.7.4.6 | sez:Sez_1070 | -
Inosine 5'-triphosphate pyrophosphohydrolase | H2O + ITP → PPi + 2 H+ + IMP | cytosol | 3.6.1.-, 3.6.1.19, 3.6.1.8 | sez:Sez_1646 or ntr:B0W44_04475 | -
5'-AMP nucleotidase | H2O + IMP ⇌ Phosphate + Inosine | cytosol | 3.1.3.5, 3.1.3.99 | sequ:Q426_05275 or seu:SEQ_1278 or paee:R70331_06225 or bcir:C2I06_22655 | -
Adenosine Deaminase | Adenosine + H2O + H+ ⇌ Inosine + NH3 | cytosol | 3.5.4.4 | seq:SZO_12050 | -
ADENYLOSUCCINATE-SYNTHASE-RXN | GTP + L-Aspartate + IMP → Adenylosuccinate + Phosphate + GDP + 2 H+ | cytosol | 6.3.4.4 | sez:Sez_1816 | -
6-N-(1,2-dicarboxyethyl)AMP AMP-lyase | Adenylosuccinate ⇌ AMP + Fumarate | cytosol | 4.3.2.2 | seq:SZO_00380 | -
6-N-(1,2-Dicarboxyethyl)Amp Amp-Lyase | SAICAR ⇌ Fumarate + AICAR | cytosol | 4.3.2.2 | seq:SZO_00380 | -
10-Formyltetrahydrofolate:5'-phosphoribosyl-5-amino-4- | 10-Formyltetrahydrofolate + AICAR ⇌ Tetrahydrofolate + FAICAR | cytosol | 2.1.2.3 | seu:SEQ_0030 | -
Phosphoribosylglycinamide Formyltransferase | 10-Formyltetrahydrofolate + GAR ⇌ H+ + Tetrahydrofolate + N-Formyl-GAR | cytosol | 2.1.2.2 | sezo:SeseC_00033 | -
Phosphoribosylformylglycinamidine Synthase | H2O + ATP + L-Glutamine + N-Formyl-GAR → ADP + Phosphate + L-Glutamate + H+ + 5'-Phosphoribosylformylglycinamidine | cytosol | 6.3.5.3 | seq:SZO_00260 | -
Phosphoribosylformylglycinamidine Cyclo-Ligase | 5'-Phosphoribosylformylglycinamidine + ATP ⇌ ADP + Phosphate + H+ + AIR | cytosol | 6.3.3.1 | sezo:SeseC_00031 or erm:EYR00_11420 | -
5-Amino-1-(5-Phospho-D-Ribosyl)Imidazole:Carbon-Dioxide Ligase (Adp-Forming) | AIR + ATP + H2CO3 → 5-phosphoribosyl-5-carboxyaminoimidazole + ADP + Phosphate + 2 H+ | cytosol | 6.3.4.18 | sez:Sez_0032 | -
IMP 1,2-hydrolase (decyclizing) | FAICAR → IMP + H2O | cytosol | 2.1.2.3, 3.5.4.10 | seu:SEQ_0030 | -
IMP dehydrogenase | H2O + NAD + IMP ⇌ NADH + H+ + XMP | cytosol | 1.1.1.205 | seu:SEQ_2230 | -
Xanthosine 5'-Phosphate Phosphohydrolase | XMP + H2O → Xanthosine + Phosphate | cytosol | 3.1.3.5 | sequ:Q426_05275 or seu:SEQ_1278 or paee:R70331_06225 or bcir:C2I06_22655 | -
Gmp Synthetase | ATP + NH3 + XMP → PPi + AMP + 3 H+ + GMP | cytosol | 6.3.4.1, 6.3.5.2 | sequ:Q426_04045 | -
Guanylate Kinase | GMP + ATP + H+ ⇌ ADP + GDP | cytosol | 2.7.4.8 | sez:Sez_1562 | -
5'-AMP nucleotidase | H2O + GMP ⇌ Guanosine + Phosphate | cytosol | 3.1.3.5 | sequ:Q426_05275 or seu:SEQ_1278 or paee:R70331_06225 or bcir:C2I06_22655 | -
Inosine-5'-Phosphate:Nadp+ Oxidoreductase (Aminating) | NADPH + 2 H+ + GMP → NADP + NH3 + IMP | cytosol | 1.6.6.8, 1.7.1.7 | seu:SEQ_1153 | -
GMP synthase | H2O + ATP + L-Glutamine + XMP → PPi + AMP + L-Glutamate + 3 H+ + GMP | cytosol | 6.3.5.2 | sequ:Q426_04045 | -
ATP:ADP phosphatransferase | → | several | - | sez:Sez_1070 | - Closed in the default model.
Gdp Phosphotransferase | GDP + ATP ⇌ ADP + GTP | cytosol | 2.7.4.6 | sez:Sez_1070 | -
Atp:Didp Phosphotransferase | dIDP + ATP ⇌ dITP + ADP | cytosol | 2.7.4.6 | sez:Sez_1070 | -
2'-Deoxyinosine-5'-triphosphate pyrophosphohydrolase | H2O + dITP → dIMP + PPi + 2 H+ | cytosol | 3.6.1.-, 3.6.1.19 | sez:Sez_1646 or ntr:B0W44_04475 | -
5'-Nucleotidase | H2O + AMP → Phosphate + Adenosine | cytosol | 3.1.3.5 | sequ:Q426_05275 or seu:SEQ_1278 or paee:R70331_06225 or bcir:C2I06_22655 | -
Purine Nucleoside Phosphorylase | Phosphate + Adenosine ⇌ Adenine + Ribose 1-phosphate | cytosol | 2.4.2.1 | seq:SZO_08090 | -
Deoxyadenosine:orthophosphate ribosyltransferase | Adenine + deoxyribose-1-phosphate → Phosphate + Deoxyadenosine | cytosol | 2.4.2.1 | seq:SZO_08090 | -
Deoxyadenosine Aminohydrolase | Deoxyadenosine + H2O + H+ ⇌ Deoxyinosine + NH3 | cytosol | 3.5.4.4 | seq:SZO_12050 | -
ATP:deoxyadenosine 5'-phosphotransferase | ATP + Deoxyadenosine ⇌ ADP + H+ + dAMP | cytosol | 2.7.1.76 | ldb:Ldb2196 | -
2'-Deoxyadenosine 5'-monophosphate phosphohydrolase | dAMP + H2O → Phosphate + Deoxyadenosine | cytosol | 3.1.3.5 | sequ:Q426_05275 or seu:SEQ_1278 or paee:R70331_06225 or bcir:C2I06_22655 | -
Atp:Damp Phosphotransferase | ATP + H+ + dAMP ⇌ ADP + dADP | cytosol | 2.7.4.11, 2.7.4.3 | seq:SZO_00710 | -
Dadp Phosphotransferase | dADP + ATP ⇌ dATP + ADP | cytosol | 2.7.4.6 | sez:Sez_1070 | -
2'-Deoxyadenosine 5'-Triphosphate:Oxydized-Thioredoxin 2'-Oxidoreductase | ATP + trdrd ⇌ H2O + dATP + trdox | cytosol | 1.17.4.2 | cfm:BJL90_04050 | -
dATP:pyruvate 2-O-phosphotransferase | Phosphoenolpyruvate + H+ + dADP ⇌ Pyruvate + dATP | cytosol | 2.7.1.40 | sez:Sez_0882 | -
GTP:pyruvate 2-O-phosphotransferase | GDP + Phosphoenolpyruvate + H+ ⇌ Pyruvate + GTP | cytosol | 2.7.1.40 | sez:Sez_0882 | -
dATP:pyruvate O2-phosphotransferase | Phosphoenolpyruvate + H+ + dGDP ⇌ Pyruvate + dGTP | cytosol | 2.7.1.40 | sez:Sez_0882 | -
Dgdp Phosphotransferase | dGDP + ATP ⇌ dGTP + ADP | cytosol | 2.7.4.6 | sez:Sez_1070 | -
2'-Deoxyguanosine 5'-Triphosphate:Oxydized-Thioredoxin 2'-Oxidoreductase | GTP + trdrd ⇌ H2O + dGTP + trdox | cytosol | 1.17.4.2 | cfm:BJL90_04050 | -
2'-Deoxyguanosine 5'-triphosphate diphosphohydrolase | H2O + dGTP → PPi + 2 H+ + dGMP | cytosol | 3.6.1.-, 3.6.1.19 | sez:Sez_1646 or ntr:B0W44_04475 | -
Dgmp Phosphotransferase | dGMP + ATP + H+ ⇌ ADP + dGDP | cytosol | 2.7.4.12, 2.7.4.8 | sez:Sez_1562 | -
2'-Deoxyguanosine 5'-diphosphate:oxidized-thioredoxin | GDP + trdrd ⇌ H2O + dGDP + trdox | cytosol | 1.17.4.1 | seq:SZO_14700 or seq:SZO_11940 or jpo:G7058_09485 or seq:SZO_11950 or seq:SZO_14720 or abi:Aboo_1160 | -
2'-Deoxyadenosine 5'-diphosphate:oxidized-thioredoxin | ADP + trdrd ⇌ H2O + dADP + trdox | cytosol | 1.17.4.1 | seq:SZO_14700 or seq:SZO_11940 or jpo:G7058_09485 or seq:SZO_11950 or seq:SZO_14720 or abi:Aboo_1160 | -
2'-Deoxyguanosine 5'-monophosphate phosphohydrolase | H2O + dGMP → Deoxyguanosine + Phosphate | cytosol | 3.1.3.5 | sequ:Q426_05275 or seu:SEQ_1278 or paee:R70331_06225 or bcir:C2I06_22655 | -
ADENPRIBOSYLTRAN-RXN | PRPP + Adenine → PPi + AMP + H+ | cytosol | 2.4.2.7, 2.4.2.8 | sez:Sez_0013 or sez:Sez_1244 or syf:Synpcc7942_2454 | -
Inosine:Phosphate Alpha-D-Ribosyltransferase | HYXN + Ribose 1-phosphate → Phosphate + Inosine | cytosol | 2.4.2.1, 2.4.2.15 | seq:SZO_08090 | -
Xanthosine:Orthophosphate Ribosyltransferase | XAN + Ribose 1-phosphate → Phosphate + Xanthosine | cytosol | 2.4.2.-, 2.4.2.1 | seq:SZO_08090 | -
Purine Nucleoside Phosphorylase | Guanine + Ribose 1-phosphate → Phosphate + Guanosine | cytosol | 2.4.2.1, 2.4.2.15 | seq:SZO_08090 | -
3.6.4.9-RXN | H2O + ATP → ADP + Phosphate + H+ | cytosol | 3.6.1.15, 3.6.1.3, 3.6.1.5 | seu:SEQ_0522 or saf:SULAZ_1426 | -
Glutamine Ribosylpyrophosphate 5-Phosphate Amidotransferase | H2O + L-Glutamine + PRPP → PPi + L-Glutamate + H+ + 5-Phosphoribosylamine | cytosol | 2.4.2.14 | sezo:SeseC_00030 | -
Phosphoribosylglycinamide Synthetase | Glycine + 5-Phosphoribosylamine + ATP → GAR + ADP + Phosphate + H+ | cytosol | 6.3.4.13 | seq:SZO_00320 | -
Gtp Diphosphokinase | ATP + GTP ⇌ Guanosine 5'-triphosphate,3'-diphosphate + AMP + 2 H+ | cytosol | 2.7.6.5 | seq:SZO_01910 or seq:SZO_09210 | -
Guanosine-5'-Triphosphate,3'-Diphosphate Pyrophosphatase | H2O + Guanosine 5'-triphosphate,3'-diphosphate → Phosphate + H+ + Guanosine 3',5'-bis(diphosphate) | cytosol | 3.6.1.11, 3.6.1.40 | tav:G4V39_10830 | -
Guanosine-3',5'-bis(diphosphate) 3'-pyrophosphohydrolase | Guanosine 3',5'-bis(diphosphate) + H2O → PPi + GDP | cytosol | 3.1.7.2 | seq:SZO_01910 | -
Xmp:Pyrophosphate Phosphoribosyltransferase | XAN + PRPP → PPi + H+ + XMP | cytosol | 2.4.2.22, 2.4.2.8 | pchi:PC41400_10305 or sez:Sez_1035 or sez:Sez_0013 | -
Diphosphate 5-Phospho-Alpha-D-Ribosyltransferase | Guanine + PRPP → PPi + H+ + GMP | cytosol | 2.4.2.22, 2.4.2.7, 2.4.2.8 | pchi:PC41400_10305 or sez:Sez_1035 or sez:Sez_0013 or sez:Sez_1244 or syf:Synpcc7942_2454 | -
APS:ATP adenylyltransferase | ATP + APS → AppppA + Sulfate + H+ | cytosol | 2.7.7.53 | mmal:CKJ54_13250 | -
ADP:ATP adenylyltransferase | ATP + ADP → Phosphate + H+ + AppppA | cytosol | 2.7.7.53 | mmal:CKJ54_13250 | -
Deoxyguanosine:orthophosphate ribosyltransferase | Guanine + deoxyribose-1-phosphate → Phosphate + Deoxyguanosine | cytosol | 2.4.2.1, 2.4.2.4 | seq:SZO_08090 | -
Deoxyinosine:orthophosphate ribosyltransferase | HYXN + deoxyribose-1-phosphate → Phosphate + Deoxyinosine | cytosol | 2.4.2.1, 2.4.2.4 | seq:SZO_08090 | -
Adenylokinase | ATP + AMP + H+ ⇌ 2 ADP | cytosol | 2.7.4.3 | seq:SZO_00710 | -
Hypoxanthine Phosphoribosyltransferase | PRPP + HYXN → PPi + H+ + IMP | cytosol | 2.4.2.8 | sez:Sez_0013 | -
ATP:carbamate phosphotransferase | ADP + 2 H+ + Carbamoylphosphate → ATP + CO2 + NH3 | cytosol | 2.7.2.2 | seq:SZO_14190 | -
1-(5'-Phosphoribosyl)-5-Amino-4-Imidazolecarboxamide:Pyrophosphate Phosphoribosyltransferase | 5-Amino-4-imidazolecarboxyamide + PRPP → AICAR + PPi + H+ | cytosol | 2.4.2.7 | sez:Sez_1244 or syf:Synpcc7942_2454 | -
Phosphoribosylaminoimidazole-Succinocarboxamide Synthetase | ATP + L-Aspartate + 5'-Phosphoribosyl-4-carboxy-5-aminoimidazole → ADP + Phosphate + 2 H+ + SAICAR | cytosol | 6.3.2.6 | sez:Sez_0023 | -
2',3'-Cyclic GMP 3'-nucleotidohydrolase | 2',3'-Cyclic GMP + H2O ⇌ Gp + H+ | cytosol | 3.1.4.16 | bcir:C2I06_22655 | -
3'-nucleotidase (GMP) | H2O + Gp → Phosphate + Guanosine | cytosol | 3.1.3.6 | bcir:C2I06_22655 | -
2',3'-Cyclic AMP 3'-nucleotidohydrolase | 2',3'-Cyclic AMP + H2O ⇌ 3'-AMP + H+ | cytosol | 3.1.4.16 | bcir:C2I06_22655 | -
3'-Adenosine monophosphate phosphohydrolase | H2O + 3'-AMP → Phosphate + Adenosine | cytosol | 3.1.3.6 | bcir:C2I06_22655 | -
Adp-Ribose Pyrophosphatase | ADPribose + H2O → AMP + 2 H+ + ribose-5-phosphate | cytosol | 3.6.1.-, 3.6.1.13, 3.6.1.21 | sez:Sez_1473 | -
XTP pyrophosphohydrolase | XTP + H2O → PPi + 2 H+ + XMP | cytosol | 3.6.1.-, 3.6.1.19, 3.6.1.66 | sez:Sez_1646 or ntr:B0W44_04475 | -
GTP diphosphohydrolase (diphosphate-forming) | H2O + GTP → PPi + 2 H+ + GMP | cytosol | 3.6.1.19, 3.6.1.8 | sez:Sez_1646 or ntr:B0W44_04475 | -

Genes: sez:Sez_0031, ter:Tery_3412, magq:MGMAQ_1182, bof:FQV39_14950, lfs:HFV01_24045, aba:Acid345_2395, seu:SEQ_0030, seq:SZO_00320, gur:Gura_3828, dvn:HQ394_03370, rpe:RPE_1761, fer:FNB15_04195, bvl:BF3285c1_0489, sez:Sez_1070, seq:SZO_12050, sez:Sez_1562, sequ:Q426_05275, seu:SEQ_1278, paee:R70331_06225, bcir:C2I06_22655, seq:SZO_14700, seq:SZO_11940, jpo:G7058_09485, seq:SZO_11950, seq:SZO_14720, abi:Aboo_1160, seu:SEQ_0522, saf:SULAZ_1426, sequ:Q426_04045, sezo:SeseC_00030, cfm:BJL90_04050, seu:SEQ_1153, seq:SZO_01910, seq:SZO_09210, pchi:PC41400_10305, sez:Sez_1035, sez:Sez_0013, sez:Sez_1244, syf:Synpcc7942_2454, mmal:CKJ54_13250, sez:Sez_1816, seq:SZO_08090, seq:SZO_00710, ldb:Ldb2196, seq:SZO_14190, sez:Sez_0032, sezo:SeseC_00031, erm:EYR00_11420, sezo:SeseC_00033, seq:SZO_00260, seq:SZO_00380, sez:Sez_0023, tav:G4V39_10830, sez:Sez_0882, seu:SEQ_2230, sez:Sez_1473, sez:Sez_1646, ntr:B0W44_04475